One subsystem of C_symbiosum (DriesClose/Validation-PaRMMoSaHN), a genome-scale metabolic model of an organism or community that the file does not name: 56 reactions and 10 genes.

reaction | equation | compartment | EC | gene rule | PMID
Dodecanoyl-[acyl-carrier protein]:malonyl-CoA C-acyltransferase(decarboxylating, oxoacyl- and enoyl-reducing) | H+ + NADH + (2E)-Dodecenoyl-[acp] → NAD + Dodecanoyl-ACP | cytosol | 1.3.1.9 | NOEMGP_04060 or NOEMGP_09950 or NOEMGP_10575 or NOEMGP_11080 or NOEMGP_14425 or NOEMGP_14435 | -
dodecanoyl-[acyl-carrier-protein]:malonyl-[acyl-carrier-protein] C-acyltransferase (decarboxylating) | H+ + Dodecanoyl-ACP + Malonyl-acyl-carrierprotein- → CO2 + 3-oxotetradecanoyl-acp + ACP | cytosol | 2.3.1.179, 2.3.1.41 | NOEMGP_04060 or NOEMGP_04080 or NOEMGP_09950 or NOEMGP_10575 or NOEMGP_11080 or NOEMGP_14415 or NOEMGP_14435 or NOEMGP_14440 | -
(3R)-3-Hydroxytetradecanoyl-[acyl-carrier-protein]:NADP+ oxidoreductase | NADP + HMA ⇌ H+ + NADPH + 3-oxotetradecanoyl-acp | cytosol | 2.3.1.85, 2.3.1.86 | NOEMGP_04060 or NOEMGP_09950 or NOEMGP_10575 or NOEMGP_11080 or NOEMGP_14435 | -
(3R)-3-Hydroxybutanoyl-[acyl-carrier-protein] hydro-lyase | (R)-3-Hydroxybutanoyl-[acyl-carrier protein] → H2O + But-2-enoyl-[acyl-carrier protein] | cytosol | 4.2.1.59, 4.2.1.58, 4.2.1.60, 4.2.1.61 | NOEMGP_14450 | -
Butyryl-[acyl-carrier protein]:malonyl-CoA C-acyltransferase(decarboxylating, oxoacyl- and enoyl-reducing) | H+ + NADH + But-2-enoyl-[acyl-carrier protein] → NAD + Butyryl-ACP | cytosol | 1.3.1.9 | NOEMGP_04060 or NOEMGP_09950 or NOEMGP_10575 or NOEMGP_11080 or NOEMGP_14425 or NOEMGP_14435 | -
butyryl-[acyl-carrier protein]:malonyl-[acyl-carrier-protein] C-acyltransferase (decarboxylating) | H+ + Butyryl-ACP + Malonyl-acyl-carrierprotein- → CO2 + 3-Oxohexanoyl-[acp] + ACP | cytosol | 2.3.1.179, 2.3.1.41 | NOEMGP_04060 or NOEMGP_04080 or NOEMGP_09950 or NOEMGP_10575 or NOEMGP_11080 or NOEMGP_14415 or NOEMGP_14435 or NOEMGP_14440 | -
(3R)-3-Hydroxyhexanoyl-[acyl-carrier-protein]:NADP+ oxidoreductase | NADP + D-3-Hydroxyhexanoyl-[acp] ⇌ H+ + NADPH + 3-Oxohexanoyl-[acp] | cytosol | 2.3.1.85, 2.3.1.86 | NOEMGP_04060 or NOEMGP_09950 or NOEMGP_10575 or NOEMGP_11080 or NOEMGP_14435 | -
3-hydroxyacyl-[acyl-carrier-protein] dehydratase (n-C4:0) | (R)-3-Hydroxyacyl-[acyl-carrier protein] ⇌ H2O + But-2-enoyl-[acyl-carrier protein] | cytosol | 4.2.1.59, 4.2.1.58, 4.2.1.60, 4.2.1.61 | NOEMGP_14450 | -
(3R)-3-Hydroxybutanoyl-[acyl-carrier-protein] hydro-lyase | D-3-Hydroxyhexanoyl-[acp] ⇌ H2O + (2E)-Hexenoyl-[acp] | cytosol | 2.3.1.85, 2.3.1.86 | NOEMGP_04060 or NOEMGP_09950 or NOEMGP_10575 or NOEMGP_11080 or NOEMGP_14435 or NOEMGP_14450 | -
Hexanoyl-[acyl-carrier protein]:malonyl-CoA C-acyltransferase(decarboxylating, oxoacyl- and enoyl-reducing) | H+ + NADH + (2E)-Hexenoyl-[acp] → NAD + Hexanoyl-ACP | cytosol | 1.3.1.9 | NOEMGP_04060 or NOEMGP_09950 or NOEMGP_10575 or NOEMGP_11080 or NOEMGP_14425 or NOEMGP_14435 | -
hexanoyl-[acyl-carrier protein]:malonyl-[acyl-carrier-protein] C-acyltransferase (decarboxylating) | H+ + Hexanoyl-ACP + Malonyl-acyl-carrierprotein- → CO2 + 3-oxooctanoyl-acp + ACP | cytosol | 2.3.1.179, 2.3.1.41 | NOEMGP_04060 or NOEMGP_04080 or NOEMGP_09950 or NOEMGP_10575 or NOEMGP_11080 or NOEMGP_14415 or NOEMGP_14435 or NOEMGP_14440 | -
(3R)-3-Hydroxyoctanoyl-[acyl-carrier-protein]:NADP+ oxidoreductase | NADP + (R)-3-Hydroxyoctanoyl-[acyl-carrier protein] ⇌ H+ + NADPH + 3-oxooctanoyl-acp | cytosol | 2.3.1.85, 2.3.1.86 | NOEMGP_04060 or NOEMGP_09950 or NOEMGP_10575 or NOEMGP_11080 or NOEMGP_14435 | -
(3R)-3-Hydroxypalmitoyl-[acyl-carrier-protein] hydro-lyase | R-3-hydroxypalmitoyl-acyl-carrierprotein- ⇌ H2O + (2E)-Hexadecenoyl-[acp] | cytosol | 2.3.1.85, 2.3.1.86 | NOEMGP_04060 or NOEMGP_09950 or NOEMGP_10575 or NOEMGP_11080 or NOEMGP_14435 or NOEMGP_14450 | -
Hexadecanoyl-[acyl-carrier protein]:malonyl-CoA C-acyltransferase(decarboxylating, oxoacyl- and enoyl-reducing) | H+ + NADH + (2E)-Hexadecenoyl-[acp] → NAD + hexadecanoyl-acp | cytosol | 1.3.1.9 | NOEMGP_04060 or NOEMGP_09950 or NOEMGP_10575 or NOEMGP_11080 or NOEMGP_14425 or NOEMGP_14435 | -
trans hexadecenoyl-[acp] reductase | H+ + NADH + (2E)-Hexadecenoyl-[acp] → NAD + Palmitoyl-ACP | cytosol | 1.3.1.9 | NOEMGP_14425 | -
3-oxoacyl-[acyl-carrier-protein] synthase (n-C18:0) | H+ + Malonyl-acyl-carrierprotein- + Palmitoyl-ACP → CO2 + ACP + 3-Oxooctadecanoyl-[acyl-carrier protein] | cytosol | 2.3.1.179, 2.3.1.41 | NOEMGP_14440 | -
3-oxoacyl-[acyl-carrier-protein] reductase (n-C18:0) | H+ + NADPH + 3-Oxooctadecanoyl-[acyl-carrier protein] ⇌ NADP + R-3-Hydroxyoctadecanoyl-acyl-carrierprotein- | cytosol | 1.1.1.100 | NOEMGP_04060 | -
3-hydroxyacyl-[acyl-carrier-protein] dehydratase (n-C18:0) | R-3-Hydroxyoctadecanoyl-acyl-carrierprotein- → H2O + trans-octadec-2-enoyl-[acyl-carrier protein] | cytosol | 4.2.1.59, 4.2.1.58, 4.2.1.60, 4.2.1.61 | NOEMGP_14450 | -
(3R)-3-Hydroxybutanoyl-[acyl-carrier-protein] hydro-lyase | (R)-3-Hydroxyoctanoyl-[acyl-carrier protein] → H2O + (2E)-Octenoyl-[acp] | cytosol | 2.3.1.85, 2.3.1.86 | NOEMGP_04060 or NOEMGP_09950 or NOEMGP_10575 or NOEMGP_11080 or NOEMGP_14435 or NOEMGP_14450 | -
Octanoyl-[acyl-carrier protein]:malonyl-CoA C-acyltransferase(decarboxylating, oxoacyl- and enoyl-reducing) | H+ + NADH + (2E)-Octenoyl-[acp] → NAD + Octanoyl-ACP | cytosol | 1.3.1.9 | NOEMGP_04060 or NOEMGP_09950 or NOEMGP_10575 or NOEMGP_11080 or NOEMGP_14425 or NOEMGP_14435 | -
Octanoyl-[acyl-carrier protein]:malonyl-[acyl-carrier-protein] C-acyltransferase (decarboxylating) | H+ + Octanoyl-ACP + Malonyl-acyl-carrierprotein- → CO2 + 3-oxodecanoyl-acp + ACP | cytosol | 2.3.1.179, 2.3.1.41 | NOEMGP_04060 or NOEMGP_04080 or NOEMGP_09950 or NOEMGP_10575 or NOEMGP_11080 or NOEMGP_14415 or NOEMGP_14435 or NOEMGP_14440 | -
(3R)-3-Hydroxydecanoyl-[acyl-carrier-protein]:NADP+ oxidoreductase | H+ + NADPH + 3-oxodecanoyl-acp → NADP + (R)-3-Hydroxydecanoyl-[acyl-carrier protein] | cytosol | 2.3.1.85, 2.3.1.86 | NOEMGP_04060 or NOEMGP_09950 or NOEMGP_10575 or NOEMGP_11080 or NOEMGP_14435 | -
(3R)-3-Hydroxybutanoyl-[acyl-carrier-protein] hydro-lyase | (R)-3-Hydroxydecanoyl-[acyl-carrier protein] ⇌ H2O + (2E)-Decenoyl-[acp] | cytosol | 2.3.1.85, 2.3.1.86 | NOEMGP_04060 or NOEMGP_09950 or NOEMGP_10575 or NOEMGP_11080 or NOEMGP_14435 or NOEMGP_14450 | -
Decanoyl-[acyl-carrier protein]:malonyl-CoA C-acyltransferase(decarboxylating, oxoacyl- and enoyl-reducing) | H+ + NADH + (2E)-Decenoyl-[acp] → NAD + Decanoyl-ACP | cytosol | 1.3.1.9 | NOEMGP_04060 or NOEMGP_09950 or NOEMGP_10575 or NOEMGP_11080 or NOEMGP_14425 or NOEMGP_14435 | -
Decanoyl-[acyl-carrier protein]:malonyl-[acyl-carrier-protein] C-acyltransferase (decarboxylating) | H+ + Decanoyl-ACP + Malonyl-acyl-carrierprotein- → CO2 + 3-oxododecanoyl-acp + ACP | cytosol | 2.3.1.179, 2.3.1.41 | NOEMGP_04060 or NOEMGP_04080 or NOEMGP_09950 or NOEMGP_10575 or NOEMGP_11080 or NOEMGP_14415 or NOEMGP_14435 or NOEMGP_14440 | -
(3R)-3-Hydroxydodecanoyl-[acyl-carrier-protein]:NADP+ oxidoreductase | NADP + D-3-Hydroxydodecanoyl-[acp] ⇌ H+ + NADPH + 3-oxododecanoyl-acp | cytosol | 2.3.1.85, 2.3.1.86 | NOEMGP_04060 or NOEMGP_09950 or NOEMGP_10575 or NOEMGP_11080 or NOEMGP_14435 | -
(3R)-3-Hydroxypalmitoyl-[acyl-carrier-protein] hydro-lyase | HMA ⇌ H2O + (2E)-Tetradecenoyl-[acp] | cytosol | 2.3.1.85, 2.3.1.86 | NOEMGP_04060 or NOEMGP_09950 or NOEMGP_10575 or NOEMGP_11080 or NOEMGP_14435 or NOEMGP_14450 | -
Tetradecanoyl-[acyl-carrier protein]:malonyl-CoA C-acyltransferase(decarboxylating, oxoacyl- and enoyl-reducing) | H+ + NADH + (2E)-Tetradecenoyl-[acp] → NAD + Myristoyl-ACP | cytosol | 1.3.1.9 | NOEMGP_04060 or NOEMGP_09950 or NOEMGP_10575 or NOEMGP_11080 or NOEMGP_14425 or NOEMGP_14435 | -
Tetradecanoyl-[acyl-carrier protein]:malonyl-[acyl-carrier-protein] C-acyltransferase (decarboxylating) | H+ + Myristoyl-ACP + Malonyl-acyl-carrierprotein- → CO2 + 3-oxohexadecanoyl-acp + ACP | cytosol | 2.3.1.179, 2.3.1.41 | NOEMGP_04060 or NOEMGP_04080 or NOEMGP_09950 or NOEMGP_10575 or NOEMGP_11080 or NOEMGP_14415 or NOEMGP_14435 or NOEMGP_14440 | -
(3R)-3-Hydroxypalmitoyl-[acyl-carrier-protein]:NADP+ oxidoreductase | NADP + R-3-hydroxypalmitoyl-acyl-carrierprotein- ⇌ H+ + NADPH + 3-oxohexadecanoyl-acp | cytosol | 2.3.1.85, 2.3.1.86 | NOEMGP_04060 or NOEMGP_09950 or NOEMGP_10575 or NOEMGP_11080 or NOEMGP_14435 | -
(3R)-3-Hydroxybutanoyl-[acyl-carrier protein]:NADP+ oxidoreductase | NADP + (R)-3-Hydroxybutanoyl-[acyl-carrier protein] ⇌ H+ + NADPH + Acetoacetyl-ACP | cytosol | 2.3.1.85, 2.3.1.86 | NOEMGP_04060 or NOEMGP_09950 or NOEMGP_10575 or NOEMGP_11080 or NOEMGP_14435 | -
Acyl-[acyl-carrier-protein]:malonyl-[acyl-carrier-protein] C-acyltransferase (decarboxylating) | H+ + Malonyl-acyl-carrierprotein- + Acetyl-ACP → CO2 + Acetoacetyl-ACP + ACP | cytosol | 2.3.1.179, 2.3.1.41 | NOEMGP_04060 or NOEMGP_04080 or NOEMGP_09950 or NOEMGP_10575 or NOEMGP_11080 or NOEMGP_14415 or NOEMGP_14435 or NOEMGP_14440 | -
acyl-[acyl-carrier-protein]:NAD+ oxidoreductase | H+ + NADH + trans-2,3-Dehydroacyl-[acyl-carrier protein] → NAD + Acyl-[acyl-carrier protein] | cytosol | 1.3.1.9 | NOEMGP_14425 | -
(3R)-3-Hydroxypalmitoyl-[acyl-carrier protein] hydro-lyase | R-3-hydroxypalmitoyl-acyl-carrierprotein- ⇌ H2O + 2-Hexadecenoyl-[acyl-carrier protein] | cytosol | 4.2.1.59, 4.2.1.58, 4.2.1.60, 4.2.1.61 | NOEMGP_14450 | -
rxn07579 | H+ + NADH + (2E)-Octadecenoyl-[acp] → NAD + Stearoyl-[acyl-carrier protein] | cytosol | 1.3.1.9 | NOEMGP_14425 | -
3-oxoacyl-[acyl-carrier-protein] synthase (n-C12:1) | H+ + Malonyl-acyl-carrierprotein- + cis-dec-3-enoyl-[acyl-carrier protein] → CO2 + ACP + 3-oxo-cis-dodec-5-enoyl-[acyl-carrier protein] | cytosol | 2.3.1.179, 2.3.1.41 | NOEMGP_14440 | -
3-oxoacyl-[acyl-carrier-protein] reductase (n-C12:1) | H+ + NADPH + 3-oxo-cis-dodec-5-enoyl-[acyl-carrier protein] ⇌ NADP + (R)-3-hydroxy-cis-dodec-5-enoyl-[acyl-carrier protein] | cytosol | 1.1.1.100 | NOEMGP_04060 | -
3-hydroxyacyl-[acyl-carrier-protein] dehydratase (n-C12:1) | (R)-3-hydroxy-cis-dodec-5-enoyl-[acyl-carrier protein] → H2O + trans-3-cis-5-dodecenoyl-[acyl-carrier protein] | cytosol | 4.2.1.59, 4.2.1.58, 4.2.1.60, 4.2.1.61 | NOEMGP_14450 | -
enoyl-[acyl-carrier-protein] reductase (NADH) (n-C12:1) | H+ + NADH + trans-3-cis-5-dodecenoyl-[acyl-carrier protein] ⇌ NAD + cis-dodec-5-enoyl-[acyl-carrier protein] | cytosol | 1.3.1.9 | NOEMGP_14425 | -
3-oxoacyl-[acyl-carrier-protein] synthase (n-C14:1) | H+ + Malonyl-acyl-carrierprotein- + cis-dodec-5-enoyl-[acyl-carrier protein] → CO2 + ACP + 3-oxo-cis-myristol-7-eoyl-[acyl-carrier protein] | cytosol | 2.3.1.179, 2.3.1.41 | NOEMGP_14440 | -
3-oxoacyl-[acyl-carrier-protein] reductase (n-C14:1) | H+ + NADPH + 3-oxo-cis-myristol-7-eoyl-[acyl-carrier protein] ⇌ NADP + (R)-3-hydroxy-cis-myristol-7-eoyl-[acyl-carrier protein] | cytosol | 1.1.1.100 | NOEMGP_04060 | -
3-hydroxyacyl-[acyl-carrier-protein] dehydratase (n-C14:1) | (R)-3-hydroxy-cis-myristol-7-eoyl-[acyl-carrier protein] → H2O + trans-3-cis-7-myristoleoyl-[acyl-carrier protein] | cytosol | 4.2.1.59, 4.2.1.58, 4.2.1.60, 4.2.1.61 | NOEMGP_14450 | -
enoyl-[acyl-carrier-protein] reductase (NADH) (n-C14:1) | H+ + NADH + trans-3-cis-7-myristoleoyl-[acyl-carrier protein] ⇌ NAD + Tetradecenoyl-ACP | cytosol | 1.3.1.9 | NOEMGP_14425 | -
3-oxoacyl-[acyl-carrier-protein] synthase (n-C16:1) | H+ + Malonyl-acyl-carrierprotein- + Tetradecenoyl-ACP → CO2 + ACP + 3-oxo-cis-palm-9-eoyl-[acyl-carrier protein] | cytosol | 2.3.1.179, 2.3.1.41 | NOEMGP_14440 | -
3-oxoacyl-[acyl-carrier-protein] reductase (n-C16:1) | H+ + NADPH + 3-oxo-cis-palm-9-eoyl-[acyl-carrier protein] ⇌ NADP + (R)-3-hydroxy-cis-palm-9-eoyl-[acyl-carrier protein] | cytosol | 1.1.1.100 | NOEMGP_04060 | -
3-hydroxyacyl-[acyl-carrier-protein] dehydratase (n-C16:1) | (R)-3-hydroxy-cis-palm-9-eoyl-[acyl-carrier protein] → H2O + trans-3-cis-9-palmitoleoyl-[acyl-carrier protein] | cytosol | 4.2.1.59, 4.2.1.58, 4.2.1.60, 4.2.1.61 | NOEMGP_14450 | -
enoyl-[acyl-carrier-protein] reductase (NADH) (n-C16:1) | H+ + NADH + trans-3-cis-9-palmitoleoyl-[acyl-carrier protein] ⇌ NAD + Hexadecenoyl-ACP | cytosol | 1.3.1.9 | NOEMGP_14425 | -
3-oxoacyl-[acyl-carrier-protein] synthase (n-C18:1) | H+ + Malonyl-acyl-carrierprotein- + Hexadecenoyl-ACP → CO2 + ACP + 3-oxo-cis-vacc-11-enoyl-[acyl-carrier protein] | cytosol | 2.3.1.179, 2.3.1.41 | NOEMGP_14440 | -
3-oxoacyl-[acyl-carrier-protein] reductase (n-C18:1) | H+ + NADPH + 3-oxo-cis-vacc-11-enoyl-[acyl-carrier protein] ⇌ NADP + (R)-3-hydroxy-cis-vacc-11-enoyl-[acyl-carrier protein] | cytosol | 1.1.1.100 | NOEMGP_04060 | -
3-hydroxyacyl-[acyl-carrier-protein] dehydratase (n-C18:1) | (R)-3-hydroxy-cis-vacc-11-enoyl-[acyl-carrier protein] → H2O + trans-3-cis-11-vacceoyl-[acyl-carrier protein] | cytosol | 4.2.1.59, 4.2.1.58, 4.2.1.60, 4.2.1.61 | NOEMGP_14450 | -
enoyl-[acyl-carrier-protein] reductase (NADH) (n-C18:1) | H+ + NADH + trans-3-cis-11-vacceoyl-[acyl-carrier protein] ⇌ NAD + Octadecenoyl-ACP | cytosol | 1.3.1.9 | NOEMGP_14425 | -
b-ketoacyl synthetase (Iso-C14:0) | 12 H+ + 8 NADPH + 4 Malonyl-acyl-carrierprotein- + Iso-C6:0 ACP → 4 H2O + 4 CO2 + 8 NADP + 4 ACP + Iso-C14:0 ACP | cytosol | 2.3.1.179, 2.3.1.41 | NOEMGP_14440 | -
b-ketoacyl synthetase (Iso-C15:0) | 12 H+ + 8 NADPH + 4 Malonyl-acyl-carrierprotein- + Iso-C7:0 ACP → 4 H2O + 4 CO2 + 8 NADP + 4 ACP + iso-C15:0 ACP | cytosol | 2.3.1.179, 2.3.1.41 | NOEMGP_14440 | -
b-ketoacyl synthetase (C15:0) | 15 H+ + 10 NADPH + 5 Malonyl-acyl-carrierprotein- + Fatty Acid (n-C5:0 ACP) → 5 H2O + 5 CO2 + 10 NADP + 5 ACP + pentadecanoyl-ACP (n-C15:0ACP) | cytosol | 2.3.1.179, 2.3.1.41 | NOEMGP_14440 | -
b-ketoacyl synthetase (Iso-C16:0) | 15 H+ + 10 NADPH + 5 Malonyl-acyl-carrierprotein- + Iso-C6:0 ACP → 5 H2O + 5 CO2 + 10 NADP + 5 ACP + Iso-C16:0 ACP | cytosol | 2.3.1.179, 2.3.1.41 | NOEMGP_14440 | -
b-ketoacyl synthetase (C17:0) | 18 H+ + 12 NADPH + 6 Malonyl-acyl-carrierprotein- + Fatty Acid (n-C5:0 ACP) → 6 H2O + 6 CO2 + 12 NADP + 6 ACP + heptadecanoyl-ACP (n-C17:0ACP) | cytosol | 2.3.1.179, 2.3.1.41 | NOEMGP_14440 | -

Genes: NOEMGP_04060, NOEMGP_09950, NOEMGP_10575, NOEMGP_11080, NOEMGP_14425, NOEMGP_14435, NOEMGP_14450, NOEMGP_04080, NOEMGP_14415, NOEMGP_14440

Subsystem: gondoate biosynthesis (anaerobic)